Pathway: Folate biosynthesis - Burkholderia thailandensis E444
KEGG pathway btj00790
Organism: Burkholderia thailandensis E444 (Prokaryotes > Bacteria > Betaproteobacteria > Burkholderia)
Projected from a reference pathway through KEGG orthologs, so not all of it need apply to this organism.
Class: Metabolism > Metabolism of cofactors and vitamins

Tetrahydrofolate biosynthesis, GTP => THF (module M00126, complete in this genome):
1) GTP => Formamidopyrimidine nucleoside triphosphate. GTP + H2O <=> Formamidopyrimidine nucleoside triphosphate (R00428, EC 3.5.4.16). Catalysed by GTP cyclohydrolase IA: folE (BTJ_4364); GTP cyclohydrolase IB: folE2 (BTJ_4941).
2) Formamidopyrimidine nucleoside triphosphate => 2,5-Diaminopyrimidine nucleoside triphosphate. Formamidopyrimidine nucleoside triphosphate + H2O <=> 2,5-Diaminopyrimidine nucleoside triphosphate + Formate (R05046, EC 3.5.4.16). Catalysed by GTP cyclohydrolase IA: folE; GTP cyclohydrolase IB: folE2.
3) 2,5-Diaminopyrimidine nucleoside triphosphate <=> 2,5-Diamino-6-(5'-triphosphoryl-3',4'-trihydroxy-2'-oxopentyl)-amino-4-oxopyrimidine (R05048, EC 3.5.4.16). Catalysed by GTP cyclohydrolase IA: folE; GTP cyclohydrolase IB: folE2.
4) 2,5-Diamino-6-(5'-triphosphoryl-3',4'-trihydroxy-2'-oxopentyl)-amino-4-oxopyrimidine => 7,8-Dihydroneopterin 3'-triphosphate. 7,8-Dihydroneopterin 3'-triphosphate + H2O <=> 2,5-Diamino-6-(5'-triphosphoryl-3',4'-trihydroxy-2'-oxopentyl)-amino-4-oxopyrimidine (R04639, EC 3.5.4.16). Catalysed by GTP cyclohydrolase IA: folE; GTP cyclohydrolase IB: folE2.
5) 7,8-Dihydroneopterin 3'-triphosphate => Dihydroneopterin phosphate. 7,8-Dihydroneopterin 3'-triphosphate + H2O <=> Dihydroneopterin phosphate + Diphosphate (R04638, EC 3.6.1.67). Catalysed by dihydroneopterin triphosphate diphosphatase: BTJ_1902.
6) Dihydroneopterin phosphate => 7,8-Dihydroneopterin. Reaction R04621. No gene is listed for this step.
Alternative to steps 5-6: 7,8-Dihydroneopterin 3'-triphosphate => 7,8-Dihydroneopterin. 7,8-Dihydroneopterin 3'-triphosphate + 3 H2O <=> 7,8-Dihydroneopterin + 3 Orthophosphate (R04620, EC 3.1.3.1). Catalysed by alkaline phosphatase: BTJ_2132, BTJ_2131.
7) 7,8-Dihydroneopterin => 6-(Hydroxymethyl)-7,8-dihydropterin. 7,8-Dihydroneopterin <=> Glycolaldehyde + 6-(Hydroxymethyl)-7,8-dihydropterin (R03504, EC 4.1.2.25). Catalysed by 7,8-dihydroneopterin aldolase/epimerase/oxygenase: BTJ_2170, BTJ_5330.
8) 6-(Hydroxymethyl)-7,8-dihydropterin => 6-Hydroxymethyl-7,8-dihydropterin diphosphate. ATP + 6-(Hydroxymethyl)-7,8-dihydropterin <=> AMP + 6-Hydroxymethyl-7,8-dihydropterin diphosphate (R03503, EC 2.7.6.3). Catalysed by 2-amino-4-hydroxy-6-hydroxymethyldihydropteridine diphosphokinase: folK (BTJ_3074).
9) From the product of step 7: 6-(Hydroxymethyl)-7,8-dihydropterin => Dihydropteroate. 6-(Hydroxymethyl)-7,8-dihydropterin + 4-Aminobenzoate <=> Dihydropteroate + H2O (R03066, EC 2.5.1.15). Catalysed by dihydropteroate synthase: folP (BTJ_1189).
10) From the product of step 8: 6-Hydroxymethyl-7,8-dihydropterin diphosphate => Dihydropteroate. 6-Hydroxymethyl-7,8-dihydropterin diphosphate + 4-Aminobenzoate <=> Diphosphate + Dihydropteroate (R03067, EC 2.5.1.15). Catalysed by dihydropteroate synthase: folP.
11) Dihydropteroate => Dihydrofolate. ATP + Dihydropteroate + L-Glutamate <=> ADP + Orthophosphate + Dihydrofolate (R02237, EC 6.3.2.12, 6.3.2.17). Catalysed by dihydrofolate synthase / folylpolyglutamate synthase: folC (BTJ_5007).
12) Dihydrofolate <=> Tetrahydrofolate. Tetrahydrofolate + NAD+ <=> Dihydrofolate + NADH + H+ (R00936, EC 1.5.1.3). Catalysed by dihydrofolate reductase: BTJ_71. Alternatively: Tetrahydrofolate + NADP+ <=> Dihydrofolate + NADPH + H+ (R00939, EC 1.5.1.3). Catalysed by dihydrofolate reductase: BTJ_71.

PreQ1 biosynthesis, GTP => 7-Aminomethyl-7-deazaguanine (module M00988, complete in this genome):
1) GTP => Formamidopyrimidine nucleoside triphosphate. Reaction R00428 (folE, folE2), as in step 1 of module M00126.
2) Formamidopyrimidine nucleoside triphosphate => 2,5-Diaminopyrimidine nucleoside triphosphate. Reaction R05046 (folE, folE2), as in step 2 of module M00126.
3) 2,5-Diaminopyrimidine nucleoside triphosphate => 2,5-Diamino-6-(5'-triphosphoryl-3',4'-trihydroxy-2'-oxopentyl)-amino-4-oxopyrimidine. Reaction R05048 (folE, folE2), as in step 3 of module M00126.
4) 2,5-Diamino-6-(5'-triphosphoryl-3',4'-trihydroxy-2'-oxopentyl)-amino-4-oxopyrimidine => 7,8-Dihydroneopterin 3'-triphosphate. Reaction R04639 (folE, folE2), as in step 4 of module M00126.
5) 7,8-Dihydroneopterin 3'-triphosphate => 6-Carboxy-5,6,7,8-tetrahydropterin. 7,8-Dihydroneopterin 3'-triphosphate + H2O <=> 6-Carboxy-5,6,7,8-tetrahydropterin + Acetaldehyde + Triphosphate (R09959, EC 4.1.2.50). Catalysed by 6-pyruvoyltetrahydropterin/6-carboxytetrahydropterin synthase: queD (BTJ_2320).
6) 6-Carboxy-5,6,7,8-tetrahydropterin => 7-Carboxy-7-carbaguanine. 6-Carboxy-5,6,7,8-tetrahydropterin <=> 7-Carboxy-7-carbaguanine + Ammonia (R10002, EC 4.3.99.3). Catalysed by 7-carboxy-7-deazaguanine synthase: BTJ_2321.
7) 7-Carboxy-7-carbaguanine => 7-Cyano-7-carbaguanine. 2 ATP + Ammonia + 7-Carboxy-7-carbaguanine <=> 2 AMP + 2 Diphosphate + 7-Cyano-7-carbaguanine (R09978, EC 6.3.4.20). Catalysed by 7-cyano-7-deazaguanine synthase: queC (BTJ_2322).
8) 7-Cyano-7-carbaguanine => 7-Aminomethyl-7-carbaguanine. 7-Aminomethyl-7-carbaguanine + 2 NADP+ <=> 7-Cyano-7-carbaguanine + 2 NADPH + 2 H+ (R07605, EC 1.7.1.13). Catalysed by 7-cyano-7-deazaguanine reductase: queF (BTJ_1915).

Molybdenum cofactor biosynthesis, GTP => molybdenum cofactor (module M00880, complete in this genome):
1) GTP => (8S)-3',8-Cyclo-7,8-dihydroguanosine 5'-triphosphate. GTP + S-Adenosyl-L-methionine + Reduced acceptor <=> (8S)-3',8-Cyclo-7,8-dihydroguanosine 5'-triphosphate + 5'-Deoxyadenosine + L-Methionine + Acceptor (R09394, EC 4.1.99.22). Catalysed by GTP 3',8-cyclase: moaA (BTJ_101).
2) (8S)-3',8-Cyclo-7,8-dihydroguanosine 5'-triphosphate => Precursor Z. (8S)-3',8-Cyclo-7,8-dihydroguanosine 5'-triphosphate + H2O <=> Precursor Z + Diphosphate (R11372, EC 4.6.1.17). Catalysed by cyclic pyranopterin monophosphate synthase: moaC (BTJ_1773).
3) Precursor Z => Molybdopterin. Precursor Z + 2 Thiocarboxy-[sulfur-carrier protein] <=> Molybdopterin + 2 Sulfur-carrier protein (R09395, EC 2.8.1.12). Catalysed by molybdopterin synthase catalytic subunit: BTJ_640.
4) Molybdopterin => Adenylated molybdopterin. ATP + Molybdopterin <=> Diphosphate + Adenylated molybdopterin (R09726, EC 2.7.7.75). Catalysed by molybdopterin adenylyltransferase: BTJ_68.
5) Adenylated molybdopterin => Molybdoenzyme molybdenum cofactor. Adenylated molybdopterin + Molybdate <=> Molybdoenzyme molybdenum cofactor + AMP + H2O (R09735, EC 2.10.1.1). Catalysed by molybdopterin molybdotransferase: BTJ_99, BTJ_638.

Further reactions:
GTP => 2,5-Diamino-6-(5-phospho-D-ribosylamino)pyrimidin-4(3H)-one. GTP + 4 H2O <=> Formate + 2,5-Diamino-6-(5-phospho-D-ribosylamino)pyrimidin-4(3H)-one + 2 Orthophosphate (R00425, EC 3.5.4.25). Catalysed by GTP cyclohydrolase II: BTJ_5552, ribA (BTJ_3432); 3,4-dihydroxy 2-butanone 4-phosphate synthase / GTP cyclohydrolase II: ribB (BTJ_3293).
7,8-Dihydroneopterin 3'-triphosphate => 6-Pyruvoyltetrahydropterin. 7,8-Dihydroneopterin 3'-triphosphate <=> 6-Pyruvoyltetrahydropterin + Triphosphate (R04286, EC 4.2.3.12). Catalysed by 6-pyruvoyltetrahydropterin/6-carboxytetrahydropterin synthase: queD.
7,8-Dihydroneopterin => 7,8-Dihydroxanthopterin. 7,8-Dihydroneopterin + Oxygen <=> 7,8-Dihydroxanthopterin + Formate + Glycolaldehyde (R11037, EC 1.13.11.81). Catalysed by 7,8-dihydroneopterin aldolase/epimerase/oxygenase: BTJ_2170, BTJ_5330.
7,8-Dihydroneopterin <=> 7,8-Dihydromonapterin (R11073, EC 5.1.99.8). Catalysed by 7,8-dihydroneopterin aldolase/epimerase/oxygenase: BTJ_2170, BTJ_5330.
Dihydrofolate <=> Folate. Dihydrofolate + NAD+ <=> Folate + NADH + H+ (R02235, EC 1.5.1.3). Catalysed by dihydrofolate reductase: BTJ_71.
Folate => Tetrahydrofolate. Tetrahydrofolate + 2 NAD+ <=> Folate + 2 NADH + 2 H+ (R00937, EC 1.5.1.3). Catalysed by dihydrofolate reductase: BTJ_71.
Tetrahydrofolate <=> THF-L-glutamate. ATP + Tetrahydrofolate + L-Glutamate <=> ADP + Orthophosphate + THF-L-glutamate (R00942, EC 6.3.2.17). Catalysed by dihydrofolate synthase / folylpolyglutamate synthase: folC.
Folate => Tetrahydrofolate. Tetrahydrofolate + 2 NADP+ <=> Folate + 2 NADPH + 2 H+ (R00940, EC 1.5.1.3). Catalysed by dihydrofolate reductase: BTJ_71.
Dihydrofolate <=> Folate. Dihydrofolate + NADP+ <=> Folate + NADPH + H+ (R02236, EC 1.5.1.3). Catalysed by dihydrofolate reductase: BTJ_71.
Tetrahydrobiopterin => 4a-Hydroxytetrahydrobiopterin. L-Phenylalanine + Tetrahydrobiopterin + Oxygen <=> L-Tyrosine + 4a-Hydroxytetrahydrobiopterin (R07211, EC 1.14.16.1). Catalysed by phenylalanine-4-hydroxylase: phhA (BTJ_2434).
4a-Hydroxytetrahydrobiopterin => Dihydrobiopterin. 4a-Hydroxytetrahydrobiopterin <=> Dihydrobiopterin + H2O (R04734, EC 4.2.1.96). Catalysed by 4a-hydroxytetrahydrobiopterin dehydratase: pcbD1 (BTJ_2433).
7,8-Dihydrobiopterin => Tetrahydrobiopterin. Tetrahydrobiopterin + NADP+ <=> 7,8-Dihydrobiopterin + NADPH + H+ (R11765, EC 1.5.1.3, 1.5.1.33). Catalysed by dihydrofolate reductase: BTJ_71; pteridine reductase: BTJ_4363.
Molybdoenzyme molybdenum cofactor => Guanylyl molybdenum cofactor. Molybdoenzyme molybdenum cofactor + GTP <=> Guanylyl molybdenum cofactor + Diphosphate (R11581, EC 2.7.7.77). Catalysed by molybdenum cofactor guanylyltransferase: mobA (BTJ_100).
Molybdoenzyme molybdenum cofactor => Cytidylyl molybdenum cofactor. Molybdoenzyme molybdenum cofactor + CTP <=> Cytidylyl molybdenum cofactor + Diphosphate (R11582, EC 2.7.7.76). Catalysed by molybdenum cofactor cytidylyltransferase: BTJ_5466.
Chorismate => 4-Amino-4-deoxychorismate. Chorismate + L-Glutamine <=> 4-Amino-4-deoxychorismate + L-Glutamate (R01716, EC 2.6.1.85). Catalysed by para-aminobenzoate synthetase / 4-amino-4-deoxychorismate lyase: pabB (BTJ_3071).
4-Amino-4-deoxychorismate => 4-Aminobenzoate. 4-Amino-4-deoxychorismate <=> 4-Aminobenzoate + Pyruvate (R05553, EC 4.1.3.38). Catalysed by para-aminobenzoate synthetase / 4-amino-4-deoxychorismate lyase: pabB.
Biopterin => Tetrahydrobiopterin. Tetrahydrobiopterin + 2 NADP+ <=> Biopterin + 2 NADPH + 2 H+ (R01812, EC 1.5.1.33). Catalysed by pteridine reductase: BTJ_4363.
Biopterin => 7,8-Dihydrobiopterin. 7,8-Dihydrobiopterin + NADP+ <=> Biopterin + NADPH + H+ (R12644, EC 1.5.1.33). Catalysed by pteridine reductase: BTJ_4363.
THF-polyglutamate <=> THF-polyglutamate. ATP + THF-polyglutamate(n) + L-Glutamate <=> ADP + Orthophosphate + THF-polyglutamate(n+1) (R04241, EC 6.3.2.17). Catalysed by dihydrofolate synthase / folylpolyglutamate synthase: folC.

Compounds on the reference map, across all species:
GTP; Tetrahydrofolate; 5-Phospho-alpha-D-ribose 1-diphosphate; 4-Hydroxybenzoate; Chorismate; Glycolaldehyde; Dihydrobiopterin; Tetrahydrobiopterin; Dihydrofolate; Folate; 4-Aminobenzoate; Sepiapterin; Dihydropteroate; 5,6,7,8-Tetrahydromethanopterin; 6-(Hydroxymethyl)-7,8-dihydropterin; 2,5-Diamino-6-(5-phospho-D-ribosylamino)pyrimidin-4(3H)-one; Pyrimidodiazepine; 7,8-Dihydrobiopterin; THF-polyglutamate; 6-Pyruvoyltetrahydropterin; 6-Lactoyl-5,6,7,8-tetrahydropterin; 6-Hydroxymethyl-7,8-dihydropterin diphosphate; 7,8-Dihydroneopterin; 7,8-Dihydroneopterin 3'-triphosphate; Formamidopyrimidine nucleoside triphosphate; 2,5-Diaminopyrimidine nucleoside triphosphate; Molybdopterin; Dihydroneopterin phosphate; Neopterin; 7,8-Dihydromethanopterin; 2,5-Diamino-6-(5'-triphosphoryl-3',4'-trihydroxy-2'-oxopentyl)-amino-4-oxopyrimidine; Biopterin; THF-L-glutamate; 4-Amino-4-deoxychorismate; 4a-Hydroxytetrahydrobiopterin; 7-Cyano-7-carbaguanine; 7-Aminomethyl-7-carbaguanine; Molybdoenzyme molybdenum cofactor; Precursor Z; Tetrahydrosarcinapterin; Adenylated molybdopterin; Guanylyl molybdenum cofactor; 6-Carboxy-5,6,7,8-tetrahydropterin; 7-Carboxy-7-carbaguanine; L-threo-Tetrahydrobiopterin; 4-(beta-D-Ribofuranosyl)aniline 5'-phosphate; N-[(7,8-Dihydropterin-6-yl)methyl]-4-(beta-D-ribofuranosyl)aniline 5'-phosphate; 7,8-Dihydroneopterin 2'-phosphate; 7,8-Dihydroneopterin 2',3'-cyclic phosphate; 5,6,7,8-Tetrahydromonapterin; 7,8-Dihydromonapterin; 7,8-Dihydroxanthopterin; 7,8-Dihydromonapterin 3'-triphosphate; 4-(beta-D-Ribofuranosyl)phenol 5'-phosphate; (8S)-3',8-Cyclo-7,8-dihydroguanosine 5'-triphosphate; Cytidylyl molybdenum cofactor; Thio-molybdenum cofactor; 6-(1'-Hydroxy-2'-oxopropyl)-tetrahydropterin

Modules complete in this genome:
Tetrahydrofolate biosynthesis, GTP => THF (M00126)
Molybdenum cofactor biosynthesis, GTP => molybdenum cofactor (M00880)
PreQ1 biosynthesis, GTP => 7-Aminomethyl-7-deazaguanine (M00988)

Related pathways:
Purine metabolism; Benzoate degradation; Phenylalanine, tyrosine and tryptophan biosynthesis; One carbon pool by folate; Methane metabolism
